One subsystem of CH (cumbof/muODE), a genome-scale metabolic model of an organism or community that the file does not name: 31 reactions and 9 genes.

reaction | equation | compartment | EC | gene rule | PMID
ATP phosphohydrolase (protein-secreting) | H2O + ATP => Phosphate + H+ + ADP | cytosol | 7.1.2.2 | CP036523_1_2172 or CP036523_1_563 or CP036523_1_1887 or CP036523_1_1918 | -
NAD+ phosphohydrolase | H2O + NAD => 2 H+ + AMP + Nicotinamide ribonucleotide | cytosol | 3.6.1.23, 3.6.1.9 | CP036523_1_1715 or CP036523_1_1840 | -
ATP:2'-deoxy-5-hydroxymethylcytidine-5'-diphosphate phosphotransferase | ATP + 2'-Deoxy-5-hydroxymethylcytidine-5'-diphosphate <=> ADP + 2'-Deoxy-5-hydroxymethylcytidine-5'-triphosphate | cytosol | 2.7.4.6 | CP036523_1_30 | -
ATP:UDP phosphotransferase | ATP + UDP <=> ADP + UTP | cytosol | 2.7.4.6 | CP036523_1_30 | -
Uridine triphosphate pyrophosphohydrolase | H2O + UTP => PPi + 2 H+ + UMP | cytosol | 3.6.1.23, 3.6.1.9 | CP036523_1_1715 or CP036523_1_1840 | -
FAD nucleotidohydrolase | H2O + FAD => 2 H+ + AMP + FMN | cytosol | 3.6.1.23, 3.6.1.9 | CP036523_1_1715 or CP036523_1_1840 | -
UDP-glucose glucophosphohydrolase | H2O + UDP-glucose => 2 H+ + UMP + Glucose-1-phosphate | cytosol | 3.6.1.23, 3.6.1.9 | CP036523_1_1715 or CP036523_1_1840 | -
ATP:GDP phosphotransferase | ATP + GDP <=> ADP + GTP | cytosol | 2.7.4.6 | CP036523_1_30 | -
ATP:nucleoside-diphosphate phosphotransferase | ATP + NDP <=> ADP + NTP | cytosol | 2.7.4.6 | CP036523_1_30 | -
GTP diphosphohydrolase (diphosphate-forming) | H2O + GTP => PPi + 2 H+ + GMP | cytosol | 3.6.1.23, 3.6.1.9 | CP036523_1_1715 or CP036523_1_1840 | -
3'-phosphoadenylyl-sulfate sulfohydrolase | H2O + 3-phosphoadenylylsulfate => 2 H+ + Adenosine 3-5-bisphosphate + Sulfate | cytosol | 3.6.1.23, 3.6.1.9 | CP036523_1_1715 or CP036523_1_1840 | -
ATP:CDP phosphotransferase | ATP + CDP <=> ADP + CTP | cytosol | 2.7.4.6 | CP036523_1_30 | -
ATP:IDP phosphotransferase | ATP + IDP <=> ADP + ITP | cytosol | 2.7.4.6 | CP036523_1_30 | -
Inosine 5'-triphosphate pyrophosphohydrolase | H2O + ITP => PPi + 2 H+ + IMP | cytosol | 3.6.1.23, 3.6.1.9 | CP036523_1_1715 or CP036523_1_1840 | -
ATP:dADP phosphotransferase | ATP + dADP <=> ADP + dATP | cytosol | 2.7.4.6 | CP036523_1_30 | -
ATP:dTDP phosphotransferase | ATP + dTDP <=> ADP + TTP | cytosol | 2.7.4.6 | CP036523_1_30 | -
ATP:dCDP phosphotransferase | ATP + dCDP <=> ADP + dCTP | cytosol | 2.7.4.6 | CP036523_1_30 | -
ATP:dUDP phosphotransferase | ATP + dUDP <=> ADP + dUTP | cytosol | 2.7.4.6 | CP036523_1_30 | -
dUTP nucleotidohydrolase | H2O + dUTP => PPi + 2 H+ + dUMP | cytosol | 3.6.1.23, 3.6.1.9 | CP036523_1_1715 or CP036523_1_1840 | -
5,10-methylenetetrahydrofolate,NADPH:dUMP C-methyltransferase | 5-10-Methylenetetrahydrofolate + dUMP + FADH2 => H+ + FAD + Tetrahydrofolate + dTMP | cytosol | 2.1.1.148 | CP036523_1_70 | -
XTP pyrophosphohydrolase | H2O + XTP => PPi + 2 H+ + XMP | cytosol | 3.6.1.23, 3.6.1.9 | CP036523_1_1715 or CP036523_1_1840 | -
Deamino-NAD+ nucleotidohydrolase | H2O + Deamido-NAD => 2 H+ + AMP + Nicotinate ribonucleotide | cytosol | 3.6.1.23, 3.6.1.9 | CP036523_1_1715 or CP036523_1_1840 | -
Dephospho-CoA nucleotidohydrolase | H2O + Dephospho-CoA => 2 H+ + AMP + Phosphopantetheine | cytosol | 3.6.1.23, 3.6.1.9 | CP036523_1_1715 or CP036523_1_1840 | -
ATP:dIDP phosphotransferase | ATP + dIDP <=> ADP + dITP | cytosol | 2.7.4.6 | CP036523_1_30 | -
2'-Deoxyinosine-5'-triphosphate pyrophosphohydrolase | H2O + dITP => PPi + 2 H+ + dIMP | cytosol | 3.6.1.23, 3.6.1.9 | CP036523_1_1715 or CP036523_1_1840 | -
Dinucleotide nucleotidohydrolase | H2O + Dinucleotide => 2 Mononucleotide | cytosol | 3.6.1.23, 3.6.1.9 | CP036523_1_1715 or CP036523_1_1840 | -
ATP:deoxynucleoside-phosphate phosphotransferase | ATP + Deoxynucleoside phosphate <=> ADP + Deoxynucleoside diphosphate | cytosol | 2.7.4.25, 2.7.4.14, 2.7.4.13 | CP036523_1_1205 | -
inosine triphosphate pyrophosphatase | H2O + 6-Thioinosine-5'-triphosphate => PPi + H+ + 6-Thioinosine 5'-monophosphate | cytosol | 3.6.1.23, 3.6.1.9 | CP036523_1_1715 or CP036523_1_1840 | -
2'-Deoxyguanosine 5'-triphosphate diphosphohydrolase | H2O + dGTP => PPi + 2 H+ + dGMP | cytosol | 3.6.1.23, 3.6.1.9 | CP036523_1_1715 or CP036523_1_1840 | -
ATP:(d)GMP phosphotransferase | H+ + ATP + dGMP <=> ADP + dGDP | cytosol | 2.7.4.8 | - | -
ATP:dGDP phosphotransferase | ATP + dGDP <=> ADP + dGTP | cytosol | 2.7.4.6 | CP036523_1_30 | -

Subsystem: pyrimidine deoxyribonucleotides de novo biosynthesis III